E_coli_K12_iJO1366 (ankueken/SCC): Transport, Outer Membrane Porin (part 3 of 6)
Organism: an organism or community that the file does not name
1015 reactions and 7 genes.

339. Fumarate transport via diffusion (extracellular to periplasm)_k1
   Fumarate [extracellular space] + Enzyme_GPR_80 → Enzyme_GPR_80_complex
   Genes: b0241 or b0929 or b1377 or b2215

340. L-fucose transport via diffusion (extracellular to periplasm)_k2
   Enzyme_GPR_80_complex → L-Fucose [periplasm] + Enzyme_GPR_80
   Genes: b0241 or b0929 or b1377 or b2215

341. Fumarate transport via diffusion (extracellular to periplasm)_k2
   Fumarate [periplasm] + Enzyme_GPR_80 → Enzyme_GPR_80_complex
   Genes: b0241 or b0929 or b1377 or b2215

342. Fumarate transport via diffusion (extracellular to periplasm)_k1
   Enzyme_GPR_80_complex → Fumarate [extracellular space] + Enzyme_GPR_80
   Genes: b0241 or b0929 or b1377 or b2215

343. D-glucose 1-phosphate transport via diffusion_k1
   D-Glucose 1-phosphate [extracellular space] + Enzyme_GPR_80 → Enzyme_GPR_80_complex
   Genes: b0241 or b0929 or b1377 or b2215

344. Fumarate transport via diffusion (extracellular to periplasm)_k2
   Enzyme_GPR_80_complex → Fumarate [periplasm] + Enzyme_GPR_80
   Genes: b0241 or b0929 or b1377 or b2215

345. D-glucose 1-phosphate transport via diffusion_k2
   D-Glucose 1-phosphate [periplasm] + Enzyme_GPR_80 → Enzyme_GPR_80_complex
   Genes: b0241 or b0929 or b1377 or b2215

346. D-glucose 1-phosphate transport via diffusion_k1
   Enzyme_GPR_80_complex → D-Glucose 1-phosphate [extracellular space] + Enzyme_GPR_80
   Genes: b0241 or b0929 or b1377 or b2215

347. glycero-3-phosphocholine transport via diffusion (extracellular to periplasm)_k1
   sn-Glycero-3-phosphocholine [extracellular space] + Enzyme_GPR_80 → Enzyme_GPR_80_complex
   Genes: b0241 or b0929 or b1377 or b2215

348. D-glucose 1-phosphate transport via diffusion_k2
   Enzyme_GPR_80_complex → D-Glucose 1-phosphate [periplasm] + Enzyme_GPR_80
   Genes: b0241 or b0929 or b1377 or b2215

349. glycero-3-phosphocholine transport via diffusion (extracellular to periplasm)_k2
   sn-Glycero-3-phosphocholine [periplasm] + Enzyme_GPR_80 → Enzyme_GPR_80_complex
   Genes: b0241 or b0929 or b1377 or b2215

350. glycero-3-phosphocholine transport via diffusion (extracellular to periplasm)_k1
   Enzyme_GPR_80_complex → sn-Glycero-3-phosphocholine [extracellular space] + Enzyme_GPR_80
   Genes: b0241 or b0929 or b1377 or b2215

351. glycerophoglycerol transport via diffusion (extracellular to periplasm)_k1
   Glycerophosphoglycerol [extracellular space] + Enzyme_GPR_80 → Enzyme_GPR_80_complex
   Genes: b0241 or b0929 or b1377 or b2215

352. glycero-3-phosphocholine transport via diffusion (extracellular to periplasm)_k2
   Enzyme_GPR_80_complex → sn-Glycero-3-phosphocholine [periplasm] + Enzyme_GPR_80
   Genes: b0241 or b0929 or b1377 or b2215

353. glycerophoglycerol transport via diffusion (extracellular to periplasm)_k2
   Glycerophosphoglycerol [periplasm] + Enzyme_GPR_80 → Enzyme_GPR_80_complex
   Genes: b0241 or b0929 or b1377 or b2215

354. glycerophoglycerol transport via diffusion (extracellular to periplasm)_k1
   Enzyme_GPR_80_complex → Glycerophosphoglycerol [extracellular space] + Enzyme_GPR_80
   Genes: b0241 or b0929 or b1377 or b2215

355. glycero-3-phospho-1-inositol transport via diffusion (extracellular to periplasm)_k1
   sn-Glycero-3-phospho-1-inositol [extracellular space] + Enzyme_GPR_80 → Enzyme_GPR_80_complex
   Genes: b0241 or b0929 or b1377 or b2215

356. glycerophoglycerol transport via diffusion (extracellular to periplasm)_k2
   Enzyme_GPR_80_complex → Glycerophosphoglycerol [periplasm] + Enzyme_GPR_80
   Genes: b0241 or b0929 or b1377 or b2215

357. glycero-3-phospho-1-inositol transport via diffusion (extracellular to periplasm)_k2
   sn-Glycero-3-phospho-1-inositol [periplasm] + Enzyme_GPR_80 → Enzyme_GPR_80_complex
   Genes: b0241 or b0929 or b1377 or b2215

358. glycero-3-phospho-1-inositol transport via diffusion (extracellular to periplasm)_k1
   Enzyme_GPR_80_complex → sn-Glycero-3-phospho-1-inositol [extracellular space] + Enzyme_GPR_80
   Genes: b0241 or b0929 or b1377 or b2215

359. glycerophosphserine transport via diffusion (extracellular to periplasm)_k1
   Glycerophosphoserine [extracellular space] + Enzyme_GPR_80 → Enzyme_GPR_80_complex
   Genes: b0241 or b0929 or b1377 or b2215

360. glycero-3-phospho-1-inositol transport via diffusion (extracellular to periplasm)_k2
   Enzyme_GPR_80_complex → sn-Glycero-3-phospho-1-inositol [periplasm] + Enzyme_GPR_80
   Genes: b0241 or b0929 or b1377 or b2215

361. glycerophosphserine transport via diffusion (extracellular to periplasm)_k2
   Glycerophosphoserine [periplasm] + Enzyme_GPR_80 → Enzyme_GPR_80_complex
   Genes: b0241 or b0929 or b1377 or b2215

362. glycerophosphserine transport via diffusion (extracellular to periplasm)_k1
   Enzyme_GPR_80_complex → Glycerophosphoserine [extracellular space] + Enzyme_GPR_80
   Genes: b0241 or b0929 or b1377 or b2215

363. glucose 6-phosphate transport via diffusion (extracellular to periplasm)_k1
   D-Glucose 6-phosphate [extracellular space] + Enzyme_GPR_80 → Enzyme_GPR_80_complex
   Genes: b0241 or b0929 or b1377 or b2215

364. glycerophosphserine transport via diffusion (extracellular to periplasm)_k2
   Enzyme_GPR_80_complex → Glycerophosphoserine [periplasm] + Enzyme_GPR_80
   Genes: b0241 or b0929 or b1377 or b2215

365. glucose 6-phosphate transport via diffusion (extracellular to periplasm)_k2
   D-Glucose 6-phosphate [periplasm] + Enzyme_GPR_80 → Enzyme_GPR_80_complex
   Genes: b0241 or b0929 or b1377 or b2215

366. glucose 6-phosphate transport via diffusion (extracellular to periplasm)_k1
   Enzyme_GPR_80_complex → D-Glucose 6-phosphate [extracellular space] + Enzyme_GPR_80
   Genes: b0241 or b0929 or b1377 or b2215

367. D-galactose 1-phosphate transport via diffusion (extracellular to periplasm)_k1
   alpha-D-Galactose 1-phosphate [extracellular space] + Enzyme_GPR_80 → Enzyme_GPR_80_complex
   Genes: b0241 or b0929 or b1377 or b2215

368. glucose 6-phosphate transport via diffusion (extracellular to periplasm)_k2
   Enzyme_GPR_80_complex → D-Glucose 6-phosphate [periplasm] + Enzyme_GPR_80
   Genes: b0241 or b0929 or b1377 or b2215

369. D-galactose 1-phosphate transport via diffusion (extracellular to periplasm)_k2
   alpha-D-Galactose 1-phosphate [periplasm] + Enzyme_GPR_80 → Enzyme_GPR_80_complex
   Genes: b0241 or b0929 or b1377 or b2215

370. D-galactose 1-phosphate transport via diffusion (extracellular to periplasm)_k1
   Enzyme_GPR_80_complex → alpha-D-Galactose 1-phosphate [extracellular space] + Enzyme_GPR_80
   Genes: b0241 or b0929 or b1377 or b2215

371. beta D-galactose transport via diffusion (extracellular to periplasm)_k1
   beta D-Galactose [extracellular space] + Enzyme_GPR_80 → Enzyme_GPR_80_complex
   Genes: b0241 or b0929 or b1377 or b2215

372. D-galactose 1-phosphate transport via diffusion (extracellular to periplasm)_k2
   Enzyme_GPR_80_complex → alpha-D-Galactose 1-phosphate [periplasm] + Enzyme_GPR_80
   Genes: b0241 or b0929 or b1377 or b2215

373. beta D-galactose transport via diffusion (extracellular to periplasm)_k2
   beta D-Galactose [periplasm] + Enzyme_GPR_80 → Enzyme_GPR_80_complex
   Genes: b0241 or b0929 or b1377 or b2215

374. beta D-galactose transport via diffusion (extracellular to periplasm)_k1
   Enzyme_GPR_80_complex → beta D-Galactose [extracellular space] + Enzyme_GPR_80
   Genes: b0241 or b0929 or b1377 or b2215

375. D-galactonate transport via diffusion (extracellular to periplasm)_k1
   D-Galactonate [extracellular space] + Enzyme_GPR_80 → Enzyme_GPR_80_complex
   Genes: b0241 or b0929 or b1377 or b2215

376. beta D-galactose transport via diffusion (extracellular to periplasm)_k2
   Enzyme_GPR_80_complex → beta D-Galactose [periplasm] + Enzyme_GPR_80
   Genes: b0241 or b0929 or b1377 or b2215

377. D-galactonate transport via diffusion (extracellular to periplasm)_k2
   D-Galactonate [periplasm] + Enzyme_GPR_80 → Enzyme_GPR_80_complex
   Genes: b0241 or b0929 or b1377 or b2215

378. D-galactonate transport via diffusion (extracellular to periplasm)_k1
   Enzyme_GPR_80_complex → D-Galactonate [extracellular space] + Enzyme_GPR_80
   Genes: b0241 or b0929 or b1377 or b2215

379. D-galactarte transport via diffusion (extracellular to periplasm)_k1
   D-Galactarate [extracellular space] + Enzyme_GPR_80 → Enzyme_GPR_80_complex
   Genes: b0241 or b0929 or b1377 or b2215

380. D-galactonate transport via diffusion (extracellular to periplasm)_k2
   Enzyme_GPR_80_complex → D-Galactonate [periplasm] + Enzyme_GPR_80
   Genes: b0241 or b0929 or b1377 or b2215

381. D-galactarte transport via diffusion (extracellular to periplasm)_k2
   D-Galactarate [periplasm] + Enzyme_GPR_80 → Enzyme_GPR_80_complex
   Genes: b0241 or b0929 or b1377 or b2215

382. D-galactarte transport via diffusion (extracellular to periplasm)_k1
   Enzyme_GPR_80_complex → D-Galactarate [extracellular space] + Enzyme_GPR_80
   Genes: b0241 or b0929 or b1377 or b2215

383. Galactitol transport via diffusion (extracellular to periplasm)_k1
   Galactitol [extracellular space] + Enzyme_GPR_80 → Enzyme_GPR_80_complex
   Genes: b0241 or b0929 or b1377 or b2215

384. D-galactarte transport via diffusion (extracellular to periplasm)_k2
   Enzyme_GPR_80_complex → D-Galactarate [periplasm] + Enzyme_GPR_80
   Genes: b0241 or b0929 or b1377 or b2215

385. Galactitol transport via diffusion (extracellular to periplasm)_k2
   Galactitol [periplasm] + Enzyme_GPR_80 → Enzyme_GPR_80_complex
   Genes: b0241 or b0929 or b1377 or b2215

386. Galactitol transport via diffusion (extracellular to periplasm)_k1
   Enzyme_GPR_80_complex → Galactitol [extracellular space] + Enzyme_GPR_80
   Genes: b0241 or b0929 or b1377 or b2215

387. D-galacturonate transport via diffusion (extracellular to periplasm)_k1
   D-Galacturonate [extracellular space] + Enzyme_GPR_80 → Enzyme_GPR_80_complex
   Genes: b0241 or b0929 or b1377 or b2215

388. Galactitol transport via diffusion (extracellular to periplasm)_k2
   Enzyme_GPR_80_complex → Galactitol [periplasm] + Enzyme_GPR_80
   Genes: b0241 or b0929 or b1377 or b2215

389. D-galacturonate transport via diffusion (extracellular to periplasm)_k2
   D-Galacturonate [periplasm] + Enzyme_GPR_80 → Enzyme_GPR_80_complex
   Genes: b0241 or b0929 or b1377 or b2215

390. D-galacturonate transport via diffusion (extracellular to periplasm)_k1
   Enzyme_GPR_80_complex → D-Galacturonate [extracellular space] + Enzyme_GPR_80
   Genes: b0241 or b0929 or b1377 or b2215

391. D-galactose transport via diffusion (extracellular to periplasm)_k1
   D-Galactose [extracellular space] + Enzyme_GPR_80 → Enzyme_GPR_80_complex
   Genes: b0241 or b0929 or b1377 or b2215

392. D-galacturonate transport via diffusion (extracellular to periplasm)_k2
   Enzyme_GPR_80_complex → D-Galacturonate [periplasm] + Enzyme_GPR_80
   Genes: b0241 or b0929 or b1377 or b2215

393. D-galactose transport via diffusion (extracellular to periplasm)_k2
   D-Galactose [periplasm] + Enzyme_GPR_80 → Enzyme_GPR_80_complex
   Genes: b0241 or b0929 or b1377 or b2215

394. D-galactose transport via diffusion (extracellular to periplasm)_k1
   Enzyme_GPR_80_complex → D-Galactose [extracellular space] + Enzyme_GPR_80
   Genes: b0241 or b0929 or b1377 or b2215

395. D-glucosamine 6-phosphate transport via diffusion (extracellular to periplasm)_k1
   D-Glucosamine 6-phosphate [extracellular space] + Enzyme_GPR_80 → Enzyme_GPR_80_complex
   Genes: b0241 or b0929 or b1377 or b2215

396. D-galactose transport via diffusion (extracellular to periplasm)_k2
   Enzyme_GPR_80_complex → D-Galactose [periplasm] + Enzyme_GPR_80
   Genes: b0241 or b0929 or b1377 or b2215

397. D-glucosamine 6-phosphate transport via diffusion (extracellular to periplasm)_k2
   D-Glucosamine 6-phosphate [periplasm] + Enzyme_GPR_80 → Enzyme_GPR_80_complex
   Genes: b0241 or b0929 or b1377 or b2215

398. D-glucosamine 6-phosphate transport via diffusion (extracellular to periplasm)_k1
   Enzyme_GPR_80_complex → D-Glucosamine 6-phosphate [extracellular space] + Enzyme_GPR_80
   Genes: b0241 or b0929 or b1377 or b2215

399. D-glucosamine transport via diffusion (extracellular to periplasm)_k1
   D-Glucosamine [extracellular space] + Enzyme_GPR_80 → Enzyme_GPR_80_complex
   Genes: b0241 or b0929 or b1377 or b2215

400. D-glucosamine 6-phosphate transport via diffusion (extracellular to periplasm)_k2
   Enzyme_GPR_80_complex → D-Glucosamine 6-phosphate [periplasm] + Enzyme_GPR_80
   Genes: b0241 or b0929 or b1377 or b2215

401. D-glucosamine transport via diffusion (extracellular to periplasm)_k2
   D-Glucosamine [periplasm] + Enzyme_GPR_80 → Enzyme_GPR_80_complex
   Genes: b0241 or b0929 or b1377 or b2215

402. D-glucosamine transport via diffusion (extracellular to periplasm)_k1
   Enzyme_GPR_80_complex → D-Glucosamine [extracellular space] + Enzyme_GPR_80
   Genes: b0241 or b0929 or b1377 or b2215

403. D-gluconate transport via diffusion (extracellular to periplasm)_k1
   D-Gluconate [extracellular space] + Enzyme_GPR_80 → Enzyme_GPR_80_complex
   Genes: b0241 or b0929 or b1377 or b2215

404. D-glucosamine transport via diffusion (extracellular to periplasm)_k2
   Enzyme_GPR_80_complex → D-Glucosamine [periplasm] + Enzyme_GPR_80
   Genes: b0241 or b0929 or b1377 or b2215

405. D-gluconate transport via diffusion (extracellular to periplasm)_k2
   D-Gluconate [periplasm] + Enzyme_GPR_80 → Enzyme_GPR_80_complex
   Genes: b0241 or b0929 or b1377 or b2215

406. D-gluconate transport via diffusion (extracellular to periplasm)_k1
   Enzyme_GPR_80_complex → D-Gluconate [extracellular space] + Enzyme_GPR_80
   Genes: b0241 or b0929 or b1377 or b2215

407. D-glucarate transport via diffusion (extracellular to periplasm)_k1
   D-Glucarate [extracellular space] + Enzyme_GPR_80 → Enzyme_GPR_80_complex
   Genes: b0241 or b0929 or b1377 or b2215

408. D-gluconate transport via diffusion (extracellular to periplasm)_k2
   Enzyme_GPR_80_complex → D-Gluconate [periplasm] + Enzyme_GPR_80
   Genes: b0241 or b0929 or b1377 or b2215

409. D-glucarate transport via diffusion (extracellular to periplasm)_k2
   D-Glucarate [periplasm] + Enzyme_GPR_80 → Enzyme_GPR_80_complex
   Genes: b0241 or b0929 or b1377 or b2215

410. D-glucarate transport via diffusion (extracellular to periplasm)_k1
   Enzyme_GPR_80_complex → D-Glucarate [extracellular space] + Enzyme_GPR_80
   Genes: b0241 or b0929 or b1377 or b2215

411. D-glucuronate 1-phosphate transport via diffusion (extracellular to periplasm)_k1
   D-Glucuronate 1-phosphate [extracellular space] + Enzyme_GPR_80 → Enzyme_GPR_80_complex
   Genes: b0241 or b0929 or b1377 or b2215

412. D-glucarate transport via diffusion (extracellular to periplasm)_k2
   Enzyme_GPR_80_complex → D-Glucarate [periplasm] + Enzyme_GPR_80
   Genes: b0241 or b0929 or b1377 or b2215

413. D-glucuronate 1-phosphate transport via diffusion (extracellular to periplasm)_k2
   D-Glucuronate 1-phosphate [periplasm] + Enzyme_GPR_80 → Enzyme_GPR_80_complex
   Genes: b0241 or b0929 or b1377 or b2215

414. D-glucuronate 1-phosphate transport via diffusion (extracellular to periplasm)_k1
   Enzyme_GPR_80_complex → D-Glucuronate 1-phosphate [extracellular space] + Enzyme_GPR_80
   Genes: b0241 or b0929 or b1377 or b2215

415. D-glucuronat transport via diffusion (extracellular to periplasm)_k1
   D-Glucuronate [extracellular space] + Enzyme_GPR_80 → Enzyme_GPR_80_complex
   Genes: b0241 or b0929 or b1377 or b2215

416. D-glucuronate 1-phosphate transport via diffusion (extracellular to periplasm)_k2
   Enzyme_GPR_80_complex → D-Glucuronate 1-phosphate [periplasm] + Enzyme_GPR_80
   Genes: b0241 or b0929 or b1377 or b2215

417. D-glucuronat transport via diffusion (extracellular to periplasm)_k2
   D-Glucuronate [periplasm] + Enzyme_GPR_80 → Enzyme_GPR_80_complex
   Genes: b0241 or b0929 or b1377 or b2215

418. D-glucuronat transport via diffusion (extracellular to periplasm)_k1
   Enzyme_GPR_80_complex → D-Glucuronate [extracellular space] + Enzyme_GPR_80
   Genes: b0241 or b0929 or b1377 or b2215

419. glucose transport via diffusion (extracellular to periplasm)_k1
   D-Glucose [extracellular space] + Enzyme_GPR_80 → Enzyme_GPR_80_complex
   Genes: b0241 or b0929 or b1377 or b2215

420. D-glucuronat transport via diffusion (extracellular to periplasm)_k2
   Enzyme_GPR_80_complex → D-Glucuronate [periplasm] + Enzyme_GPR_80
   Genes: b0241 or b0929 or b1377 or b2215

421. glucose transport via diffusion (extracellular to periplasm)_k2
   D-Glucose [periplasm] + Enzyme_GPR_80 → Enzyme_GPR_80_complex
   Genes: b0241 or b0929 or b1377 or b2215

422. glucose transport via diffusion (extracellular to periplasm)_k1
   Enzyme_GPR_80_complex → D-Glucose [extracellular space] + Enzyme_GPR_80
   Genes: b0241 or b0929 or b1377 or b2215

423. L-glutamine transport via diffusion (extracellular to periplasm)_k1
   L-Glutamine [extracellular space] + Enzyme_GPR_80 → Enzyme_GPR_80_complex
   Genes: b0241 or b0929 or b1377 or b2215

424. glucose transport via diffusion (extracellular to periplasm)_k2
   Enzyme_GPR_80_complex → D-Glucose [periplasm] + Enzyme_GPR_80
   Genes: b0241 or b0929 or b1377 or b2215

425. L-glutamine transport via diffusion (extracellular to periplasm)_k2
   L-Glutamine [periplasm] + Enzyme_GPR_80 → Enzyme_GPR_80_complex
   Genes: b0241 or b0929 or b1377 or b2215

426. L-glutamine transport via diffusion (extracellular to periplasm)_k1
   Enzyme_GPR_80_complex → L-Glutamine [extracellular space] + Enzyme_GPR_80
   Genes: b0241 or b0929 or b1377 or b2215

427. L-glutamate transport via diffusion (extracellular to periplasm)_k1
   L-Glutamate [extracellular space] + Enzyme_GPR_80 → Enzyme_GPR_80_complex
   Genes: b0241 or b0929 or b1377 or b2215

428. L-glutamine transport via diffusion (extracellular to periplasm)_k2
   Enzyme_GPR_80_complex → L-Glutamine [periplasm] + Enzyme_GPR_80
   Genes: b0241 or b0929 or b1377 or b2215

429. L-glutamate transport via diffusion (extracellular to periplasm)_k2
   L-Glutamate [periplasm] + Enzyme_GPR_80 → Enzyme_GPR_80_complex
   Genes: b0241 or b0929 or b1377 or b2215

430. L-glutamate transport via diffusion (extracellular to periplasm)_k1
   Enzyme_GPR_80_complex → L-Glutamate [extracellular space] + Enzyme_GPR_80
   Genes: b0241 or b0929 or b1377 or b2215

431. Glyceraldehyde transport via diffusion (extracellular to periplasm)_k1
   D-Glyceraldehyde [extracellular space] + Enzyme_GPR_80 → Enzyme_GPR_80_complex
   Genes: b0241 or b0929 or b1377 or b2215

432. L-glutamate transport via diffusion (extracellular to periplasm)_k2
   Enzyme_GPR_80_complex → L-Glutamate [periplasm] + Enzyme_GPR_80
   Genes: b0241 or b0929 or b1377 or b2215

433. Glyceraldehyde transport via diffusion (extracellular to periplasm)_k2
   D-Glyceraldehyde [periplasm] + Enzyme_GPR_80 → Enzyme_GPR_80_complex
   Genes: b0241 or b0929 or b1377 or b2215

434. Glyceraldehyde transport via diffusion (extracellular to periplasm)_k1
   Enzyme_GPR_80_complex → D-Glyceraldehyde [extracellular space] + Enzyme_GPR_80
   Genes: b0241 or b0929 or b1377 or b2215

435. Glycerol-3-phosphate transport via diffusion (extracellular to periplasm)_k1
   Glycerol 3-phosphate [extracellular space] + Enzyme_GPR_80 → Enzyme_GPR_80_complex
   Genes: b0241 or b0929 or b1377 or b2215

436. Glyceraldehyde transport via diffusion (extracellular to periplasm)_k2
   Enzyme_GPR_80_complex → D-Glyceraldehyde [periplasm] + Enzyme_GPR_80
   Genes: b0241 or b0929 or b1377 or b2215

437. Glycerol-3-phosphate transport via diffusion (extracellular to periplasm)_k2
   Glycerol 3-phosphate [periplasm] + Enzyme_GPR_80 → Enzyme_GPR_80_complex
   Genes: b0241 or b0929 or b1377 or b2215

438. Glycerol-3-phosphate transport via diffusion (extracellular to periplasm)_k1
   Enzyme_GPR_80_complex → Glycerol 3-phosphate [extracellular space] + Enzyme_GPR_80
   Genes: b0241 or b0929 or b1377 or b2215

439. D-glycerate transport via diffusion (extracellular to periplasm)_k1
   (R)-Glycerate [extracellular space] + Enzyme_GPR_80 → Enzyme_GPR_80_complex
   Genes: b0241 or b0929 or b1377 or b2215

440. Glycerol-3-phosphate transport via diffusion (extracellular to periplasm)_k2
   Enzyme_GPR_80_complex → Glycerol 3-phosphate [periplasm] + Enzyme_GPR_80
   Genes: b0241 or b0929 or b1377 or b2215

441. D-glycerate transport via diffusion (extracellular to periplasm)_k2
   (R)-Glycerate [periplasm] + Enzyme_GPR_80 → Enzyme_GPR_80_complex
   Genes: b0241 or b0929 or b1377 or b2215

442. D-glycerate transport via diffusion (extracellular to periplasm)_k1
   Enzyme_GPR_80_complex → (R)-Glycerate [extracellular space] + Enzyme_GPR_80
   Genes: b0241 or b0929 or b1377 or b2215

443. glycolate transport via diffusion (extracellular to periplasm)_k1
   Glycolate [extracellular space] + Enzyme_GPR_80 → Enzyme_GPR_80_complex
   Genes: b0241 or b0929 or b1377 or b2215

444. D-glycerate transport via diffusion (extracellular to periplasm)_k2
   Enzyme_GPR_80_complex → (R)-Glycerate [periplasm] + Enzyme_GPR_80
   Genes: b0241 or b0929 or b1377 or b2215

445. glycolate transport via diffusion (extracellular to periplasm)_k2
   Glycolate [periplasm] + Enzyme_GPR_80 → Enzyme_GPR_80_complex
   Genes: b0241 or b0929 or b1377 or b2215

446. glycolate transport via diffusion (extracellular to periplasm)_k1
   Enzyme_GPR_80_complex → Glycolate [extracellular space] + Enzyme_GPR_80
   Genes: b0241 or b0929 or b1377 or b2215

447. glycerol transport via diffusion (extracellular to periplasm)_k1
   Glycerol [extracellular space] + Enzyme_GPR_80 → Enzyme_GPR_80_complex
   Genes: b0241 or b0929 or b1377 or b2215

448. glycolate transport via diffusion (extracellular to periplasm)_k2
   Enzyme_GPR_80_complex → Glycolate [periplasm] + Enzyme_GPR_80
   Genes: b0241 or b0929 or b1377 or b2215

449. glycerol transport via diffusion (extracellular to periplasm)_k2
   Glycerol [periplasm] + Enzyme_GPR_80 → Enzyme_GPR_80_complex
   Genes: b0241 or b0929 or b1377 or b2215

450. glycerol transport via diffusion (extracellular to periplasm)_k1
   Enzyme_GPR_80_complex → Glycerol [extracellular space] + Enzyme_GPR_80
   Genes: b0241 or b0929 or b1377 or b2215

451. Glycine transport via diffusion (extracellular to periplasm)_k1
   Glycine [extracellular space] + Enzyme_GPR_80 → Enzyme_GPR_80_complex
   Genes: b0241 or b0929 or b1377 or b2215

452. glycerol transport via diffusion (extracellular to periplasm)_k2
   Enzyme_GPR_80_complex → Glycerol [periplasm] + Enzyme_GPR_80
   Genes: b0241 or b0929 or b1377 or b2215

453. Glycine transport via diffusion (extracellular to periplasm)_k2
   Glycine [periplasm] + Enzyme_GPR_80 → Enzyme_GPR_80_complex
   Genes: b0241 or b0929 or b1377 or b2215

454. Glycine transport via diffusion (extracellular to periplasm)_k1
   Enzyme_GPR_80_complex → Glycine [extracellular space] + Enzyme_GPR_80
   Genes: b0241 or b0929 or b1377 or b2215

455. guanosine transport via diffusion (extracellular to periplasm)_k1
   Guanosine [extracellular space] + Enzyme_GPR_80 → Enzyme_GPR_80_complex
   Genes: b0241 or b0929 or b1377 or b2215

456. Glycine transport via diffusion (extracellular to periplasm)_k2
   Enzyme_GPR_80_complex → Glycine [periplasm] + Enzyme_GPR_80
   Genes: b0241 or b0929 or b1377 or b2215

457. guanosine transport via diffusion (extracellular to periplasm)_k2
   Guanosine [periplasm] + Enzyme_GPR_80 → Enzyme_GPR_80_complex
   Genes: b0241 or b0929 or b1377 or b2215

458. guanosine transport via diffusion (extracellular to periplasm)_k1
   Enzyme_GPR_80_complex → Guanosine [extracellular space] + Enzyme_GPR_80
   Genes: b0241 or b0929 or b1377 or b2215

459. glutathione transport via diffusion (extracellular to periplasm)_k1
   Reduced glutathione [extracellular space] + Enzyme_GPR_80 → Enzyme_GPR_80_complex
   Genes: b0241 or b0929 or b1377 or b2215

460. guanosine transport via diffusion (extracellular to periplasm)_k2
   Enzyme_GPR_80_complex → Guanosine [periplasm] + Enzyme_GPR_80
   Genes: b0241 or b0929 or b1377 or b2215

461. glutathione transport via diffusion (extracellular to periplasm)_k2
   Reduced glutathione [periplasm] + Enzyme_GPR_80 → Enzyme_GPR_80_complex
   Genes: b0241 or b0929 or b1377 or b2215

462. glutathione transport via diffusion (extracellular to periplasm)_k1
   Enzyme_GPR_80_complex → Reduced glutathione [extracellular space] + Enzyme_GPR_80
   Genes: b0241 or b0929 or b1377 or b2215

463. GTP transport via diffusion (extracellular to periplasm)_k1
   GTP [extracellular space] + Enzyme_GPR_80 → Enzyme_GPR_80_complex
   Genes: b0241 or b0929 or b1377 or b2215

464. glutathione transport via diffusion (extracellular to periplasm)_k2
   Enzyme_GPR_80_complex → Reduced glutathione [periplasm] + Enzyme_GPR_80
   Genes: b0241 or b0929 or b1377 or b2215

465. GTP transport via diffusion (extracellular to periplasm)_k2
   GTP [periplasm] + Enzyme_GPR_80 → Enzyme_GPR_80_complex
   Genes: b0241 or b0929 or b1377 or b2215

466. GTP transport via diffusion (extracellular to periplasm)_k1
   Enzyme_GPR_80_complex → GTP [extracellular space] + Enzyme_GPR_80
   Genes: b0241 or b0929 or b1377 or b2215

467. hydrogen peroxide transport via diffusion (external)_k1
   Hydrogen peroxide [extracellular space] + Enzyme_GPR_80 → Enzyme_GPR_80_complex
   Genes: b0241 or b0929 or b1377 or b2215

468. GTP transport via diffusion (extracellular to periplasm)_k2
   Enzyme_GPR_80_complex → GTP [periplasm] + Enzyme_GPR_80
   Genes: b0241 or b0929 or b1377 or b2215

469. hydrogen peroxide transport via diffusion (external)_k2
   Hydrogen peroxide [periplasm] + Enzyme_GPR_80 → Enzyme_GPR_80_complex
   Genes: b0241 or b0929 or b1377 or b2215

470. hydrogen peroxide transport via diffusion (external)_k1
   Enzyme_GPR_80_complex → Hydrogen peroxide [extracellular space] + Enzyme_GPR_80
   Genes: b0241 or b0929 or b1377 or b2215

471. h2s transport via diffusion (extracellular to periplasm)_k1
   Hydrogen sulfide [extracellular space] + Enzyme_GPR_80 → Enzyme_GPR_80_complex
   Genes: b0241 or b0929 or b1377 or b2215

472. hydrogen peroxide transport via diffusion (external)_k2
   Enzyme_GPR_80_complex → Hydrogen peroxide [periplasm] + Enzyme_GPR_80
   Genes: b0241 or b0929 or b1377 or b2215

473. h2s transport via diffusion (extracellular to periplasm)_k2
   Hydrogen sulfide [periplasm] + Enzyme_GPR_80 → Enzyme_GPR_80_complex
   Genes: b0241 or b0929 or b1377 or b2215

474. h2s transport via diffusion (extracellular to periplasm)_k1
   Enzyme_GPR_80_complex → Hydrogen sulfide [extracellular space] + Enzyme_GPR_80
   Genes: b0241 or b0929 or b1377 or b2215

475. hydrogen transport via diffusion (extracellular to periplasm)_k1
   H2 [extracellular space] + Enzyme_GPR_80 → Enzyme_GPR_80_complex
   Genes: b0241 or b0929 or b1377 or b2215

476. h2s transport via diffusion (extracellular to periplasm)_k2
   Enzyme_GPR_80_complex → Hydrogen sulfide [periplasm] + Enzyme_GPR_80
   Genes: b0241 or b0929 or b1377 or b2215

477. hydrogen transport via diffusion (extracellular to periplasm)_k2
   H2 [periplasm] + Enzyme_GPR_80 → Enzyme_GPR_80_complex
   Genes: b0241 or b0929 or b1377 or b2215

478. hydrogen transport via diffusion (extracellular to periplasm)_k1
   Enzyme_GPR_80_complex → H2 [extracellular space] + Enzyme_GPR_80
   Genes: b0241 or b0929 or b1377 or b2215

479. 3-hydroxycinnamic acid transport via diffusion (extracellular to periplasm)_k1
   3-hydroxycinnamic acid [extracellular space] + Enzyme_GPR_80 → Enzyme_GPR_80_complex
   Genes: b0241 or b0929 or b1377 or b2215

480. hydrogen transport via diffusion (extracellular to periplasm)_k2
   Enzyme_GPR_80_complex → H2 [periplasm] + Enzyme_GPR_80
   Genes: b0241 or b0929 or b1377 or b2215

481. 3-hydroxycinnamic acid transport via diffusion (extracellular to periplasm)_k2
   3-hydroxycinnamic acid [periplasm] + Enzyme_GPR_80 → Enzyme_GPR_80_complex
   Genes: b0241 or b0929 or b1377 or b2215

482. 3-hydroxycinnamic acid transport via diffusion (extracellular to periplasm)_k1
   Enzyme_GPR_80_complex → 3-hydroxycinnamic acid [extracellular space] + Enzyme_GPR_80
   Genes: b0241 or b0929 or b1377 or b2215

483. L-histidine transport via diffusion (extracellular to periplasm)_k1
   L-Histidine [extracellular space] + Enzyme_GPR_80 → Enzyme_GPR_80_complex
   Genes: b0241 or b0929 or b1377 or b2215

484. 3-hydroxycinnamic acid transport via diffusion (extracellular to periplasm)_k2
   Enzyme_GPR_80_complex → 3-hydroxycinnamic acid [periplasm] + Enzyme_GPR_80
   Genes: b0241 or b0929 or b1377 or b2215

485. L-histidine transport via diffusion (extracellular to periplasm)_k2
   L-Histidine [periplasm] + Enzyme_GPR_80 → Enzyme_GPR_80_complex
   Genes: b0241 or b0929 or b1377 or b2215

486. L-histidine transport via diffusion (extracellular to periplasm)_k1
   Enzyme_GPR_80_complex → L-Histidine [extracellular space] + Enzyme_GPR_80
   Genes: b0241 or b0929 or b1377 or b2215

487. L-homoserine transport via diffusion (extracellular to periplasm)_k1
   L-Homoserine [extracellular space] + Enzyme_GPR_80 → Enzyme_GPR_80_complex
   Genes: b0241 or b0929 or b1377 or b2215

488. L-histidine transport via diffusion (extracellular to periplasm)_k2
   Enzyme_GPR_80_complex → L-Histidine [periplasm] + Enzyme_GPR_80
   Genes: b0241 or b0929 or b1377 or b2215

489. L-homoserine transport via diffusion (extracellular to periplasm)_k2
   L-Homoserine [periplasm] + Enzyme_GPR_80 → Enzyme_GPR_80_complex
   Genes: b0241 or b0929 or b1377 or b2215

490. L-homoserine transport via diffusion (extracellular to periplasm)_k1
   Enzyme_GPR_80_complex → L-Homoserine [extracellular space] + Enzyme_GPR_80
   Genes: b0241 or b0929 or b1377 or b2215

491. Hypoxanthine transport via diffusion (extracellular to periplasm)_k1
   Hypoxanthine [extracellular space] + Enzyme_GPR_80 → Enzyme_GPR_80_complex
   Genes: b0241 or b0929 or b1377 or b2215

492. L-homoserine transport via diffusion (extracellular to periplasm)_k2
   Enzyme_GPR_80_complex → L-Homoserine [periplasm] + Enzyme_GPR_80
   Genes: b0241 or b0929 or b1377 or b2215

493. Hypoxanthine transport via diffusion (extracellular to periplasm)_k2
   Hypoxanthine [periplasm] + Enzyme_GPR_80 → Enzyme_GPR_80_complex
   Genes: b0241 or b0929 or b1377 or b2215

494. Hypoxanthine transport via diffusion (extracellular to periplasm)_k1
   Enzyme_GPR_80_complex → Hypoxanthine [extracellular space] + Enzyme_GPR_80
   Genes: b0241 or b0929 or b1377 or b2215

495. L-idonate transport via diffusion (extracellular to periplasm)_k1
   L-Idonate [extracellular space] + Enzyme_GPR_80 → Enzyme_GPR_80_complex
   Genes: b0241 or b0929 or b1377 or b2215

496. Hypoxanthine transport via diffusion (extracellular to periplasm)_k2
   Enzyme_GPR_80_complex → Hypoxanthine [periplasm] + Enzyme_GPR_80
   Genes: b0241 or b0929 or b1377 or b2215

497. L-idonate transport via diffusion (extracellular to periplasm)_k2
   L-Idonate [periplasm] + Enzyme_GPR_80 → Enzyme_GPR_80_complex
   Genes: b0241 or b0929 or b1377 or b2215

498. L-idonate transport via diffusion (extracellular to periplasm)_k1
   Enzyme_GPR_80_complex → L-Idonate [extracellular space] + Enzyme_GPR_80
   Genes: b0241 or b0929 or b1377 or b2215

499. L-isoleucine transport via diffusion (extracellular to periplasm)_k1
   L-Isoleucine [extracellular space] + Enzyme_GPR_80 → Enzyme_GPR_80_complex
   Genes: b0241 or b0929 or b1377 or b2215

500. L-idonate transport via diffusion (extracellular to periplasm)_k2
   Enzyme_GPR_80_complex → L-Idonate [periplasm] + Enzyme_GPR_80
   Genes: b0241 or b0929 or b1377 or b2215

501. L-isoleucine transport via diffusion (extracellular to periplasm)_k2
   L-Isoleucine [periplasm] + Enzyme_GPR_80 → Enzyme_GPR_80_complex
   Genes: b0241 or b0929 or b1377 or b2215

502. L-isoleucine transport via diffusion (extracellular to periplasm)_k1
   Enzyme_GPR_80_complex → L-Isoleucine [extracellular space] + Enzyme_GPR_80
   Genes: b0241 or b0929 or b1377 or b2215

503. IMP transport via diffusion (extracellular to periplasm)_k1
   IMP [extracellular space] + Enzyme_GPR_80 → Enzyme_GPR_80_complex
   Genes: b0241 or b0929 or b1377 or b2215

504. L-isoleucine transport via diffusion (extracellular to periplasm)_k2
   Enzyme_GPR_80_complex → L-Isoleucine [periplasm] + Enzyme_GPR_80
   Genes: b0241 or b0929 or b1377 or b2215

505. IMP transport via diffusion (extracellular to periplasm)_k2
   IMP [periplasm] + Enzyme_GPR_80 → Enzyme_GPR_80_complex
   Genes: b0241 or b0929 or b1377 or b2215

506. IMP transport via diffusion (extracellular to periplasm)_k1
   Enzyme_GPR_80_complex → IMP [extracellular space] + Enzyme_GPR_80
   Genes: b0241 or b0929 or b1377 or b2215